One subsystem of Path2Models BMID000000140269, a genome-scale metabolic model of Pongo abelii: 4 reactions and 6 genes.
The model assigns no subsystems; reactions are grouped by the KEGG pathway of their KEGG reaction, so a group may be only a fragment of its pathway. Arrows are two-way because the pipeline did not curate directions.

1. 4-Maleylacetoacetate cis-trans-isomerase, EC 5.2.1.2
   4-maleylacetoacetate <-> 4-fumarylacetoacetate(2-)  (intracellular)
   Genes: GSTZ1

2. 4-fumarylacetoacetate fumarylhydrolase, EC 3.7.1.2
   H2O + 4-fumarylacetoacetate(2-) <-> H(+) + acetoacetate + fumarate(2-)  (intracellular)
   Genes: FAH

3. Homogentisate:oxygen 1,2-oxidoreductase (decyclizing), EC 1.13.11.5
   H(+) + 4-maleylacetoacetate <-> homogentisate + dioxygen  (intracellular)
   Genes: HGD

4. Phenylacetaldehyde:NAD+ oxidoreductase, EC 1.2.1.39, 1.2.1.5
   H2O + phenylacetaldehyde + NAD(+) <-> 2 H(+) + NADH(2-) + phenylacetate  (intracellular)
   Genes: ALDH3A1 or ALDH3B1 or ALDH1A3

Genes: GSTZ1, HGD, FAH, ALDH3A1, ALDH3B1, ALDH1A3

Subsystem: Styrene degradation